Respiration in Klebsiella pneumoniae subsp pneumoniae KPNIH7
Subsystem of AGORA2 Klebsiella pneumoniae subsp pneumoniae KPNIH7, a genome-scale metabolic model of Klebsiella pneumoniae subsp pneumoniae KPNIH7, version 2.01. It holds 32 reactions and 19 genes.
Reactions are grouped by the subsystem they have in other AGORA2 strains.

- ADP [cytoplasm] + 4 H+ [periplasm] + phosphate [cytoplasm] -> ATP [cytoplasm] + H2O [cytoplasm] + 3 H+ [cytoplasm]. ATP synthase (four protons for one ATP), periplasmatic, no gene assigned.
- 2 H+ [cytoplasm] + 0.5 O2 [cytoplasm] + Ubiquinol-8 [cytoplasm] -> H2O [cytoplasm] + 2 H+ [periplasm] + Ubiquinone-8 [cytoplasm]. cytochrome oxidase bd (ubiquinol-8: 2 protons), periplasmatic, no gene assigned.
- Formate [cytoplasm] + 3 H+ [cytoplasm] + Ubiquinone-8 [cytoplasm] -> CO2 [cytoplasm] + 2 H+ [periplasm] + Ubiquinol-8 [cytoplasm]. formate dehydrogenase (quinone-8: 2 protons), periplasmatic, no gene assigned.
- Reduced FMN + Isethionic acid + O2 -> FMN + glycolaldehyde + H2O + H+ + Sulfite in the cytoplasm. FMNH2-dependent monooxygenase (EC 1.14.14.5), encoded by KPNIH7_RS24685 or WP_002915347.1 or WP_002898293.1 or WP_004151832.1 or KPNIH7_RS13315 or KPNIH7_RS14155.
- Reduced FMN + methanesulfonate + O2 -> formaldehyde + FMN + H2O + H+ + Sulfite in the cytoplasm. FMNH2-dependent monooxygenase (methanesulfonate) (EC 1.14.14.34, 1.14.14.5, 1.14.14.), encoded by KPNIH7_RS14155 or WP_004151832.1 or WP_002898293.1 or KPNIH7_RS13315 or WP_002915347.1 or KPNIH7_RS24685.
- ethanesulfonate + Reduced FMN + O2 -> Acetaldehyde + FMN + H2O + H+ + Sulfite in the cytoplasm. FMNH2-dependent monooxygenase (ethanesulfonate), encoded by WP_002915347.1 or KPNIH7_RS24685 or KPNIH7_RS14155 or WP_004151832.1 or WP_002898293.1 or KPNIH7_RS13315.
- butanesulfonate + Reduced FMN + O2 -> Butanal + FMN + H2O + H+ + Sulfite in the cytoplasm. FMNH2-dependent monooxygenase (butanesulfonate) (EC 1.14.14.5), encoded by WP_002898293.1 or KPNIH7_RS13315 or WP_004151832.1 or KPNIH7_RS14155 or KPNIH7_RS24685 or WP_002915347.1.
- Reduced FMN + hexanesulfonate + O2 -> FMN + H2O + H+ + hexanal + Sulfite in the cytoplasm. FMN-dependent monooxygenase (hexanesulfonate), encoded by KPNIH7_RS24685 or WP_002915347.1 or WP_002898293.1 or WP_004151832.1 or KPNIH7_RS13315 or KPNIH7_RS14155.
- Reduced FMN + O2 + sulfoacetate -> FMN + glyoxylate + H2O + H+ + Sulfite in the cytoplasm. FMNH2-dependent monooxygenase (sulfoacetate), encoded by WP_002915347.1 or KPNIH7_RS24685 or KPNIH7_RS14155 or WP_002898293.1 or WP_004151832.1 or KPNIH7_RS13315.
- 2 Fe2+ + H+ + NAD+ <-> 2 Fe3+ + NADH in the cytoplasm. Fe2 NAD oxidoreductase, encoded by KPNIH7_RS11605.
- H+ + NADH + Riboflavin -> NAD+ + Reduced riboflavin in the cytoplasm. flavin reductase (NAD) (EC 1.5.1.36, 1.5.1.41), encoded by KPNIH7_RS27345.
- Reduced ferredoxin + NADP+ -> Oxidized ferredoxin + H+ + NADPH in the cytoplasm. frdo (EC 1.18.1.2), encoded by WP_002898475.1 or WP_002922904.1 or KPNIH7_RS07005.
- Hydrogen [cytoplasm] + 2 H+ [cytoplasm] + Ubiquinone-8 [cytoplasm] -> 2 H+ [periplasm] + Ubiquinol-8 [cytoplasm]. hydrogenase (ubiquinone-8: 2 protons), periplasmatic, no gene assigned.
- H+ + NADH + Ubiquinone-8 -> NAD+ + Ubiquinol-8 in the cytoplasm. NADH dehydrogenase (ubiquinone-8 ) (EC 1.6.5.3), encoded by WP_002900778.1 or KPNIH7_RS10555.
- 4.5 H+ [cytoplasm] + NADH [cytoplasm] + Ubiquinone-8 [cytoplasm] -> 3.5 H+ [periplasm] + NAD+ [cytoplasm] + Ubiquinol-8 [cytoplasm]. NADH dehydrogenase (ubiquinone-8 & 3.5 protons), periplasmatic, no gene assigned.
- 2 H+ [cytoplasm] + Nitrate [cytoplasm] + Ubiquinol-8 [cytoplasm] -> H2O [cytoplasm] + 2 H+ [periplasm] + Nitrite [cytoplasm] + Ubiquinone-8 [cytoplasm]. Nitrate reductase (Ubiquinol-8), periplasmatic, no gene assigned.
- 5 H+ + 3 NADH + Nitrite -> 2 H2O + 3 NAD+ + Ammonium in the cytoplasm. nitrite Reductase (NADH) (EC 1.7.1.15), encoded by 1094167.3.2043_50.peg or 1094167.3.2646_49_52.peg or 1094167.3.2646_49_52.peg.
- 5 H+ + 3 NADPH + Nitrite -> 2 H2O + 3 NADP+ + Ammonium in the cytoplasm. Nitrite reductase (NADP) (EC 1.7.1.4), encoded by 1094167.3.2043_50.peg or 1094167.3.2646_49_52.peg or 1094167.3.2646_49_52.peg.
- Glycerol 3-phosphate + Chinone <-> Dihydroxyacetone phosphate + Hydroquinone in the cytoplasm. sn-glycerol 3-phosphate:quinone oxidoreductase, encoded by WP_002920554.1.
- 4 H+ [cytoplasm] + Menaquinol 8 [cytoplasm] + 0.5 O2 [cytoplasm] -> H2O [cytoplasm] + 4 H+ [periplasm] + Menaquinone 8 [cytoplasm]. Cytochrome oxidase, proton pump (Menaquinol), periplasmatic, no gene assigned.
- H+ + Menaquinone 8 + NADH -> Menaquinol 8 + NAD+ in the cytoplasm. NADH dehydrogenase (menaquinone-8 & 0 protons) (EC 1.6.5.3), encoded by KPNIH7_RS10555 or WP_002900778.1.
- 2 H+ [cytoplasm] + Menaquinol 8 [cytoplasm] + 0.5 O2 [cytoplasm] -> H2O [cytoplasm] + 2 H+ [periplasm] + Menaquinone 8 [cytoplasm]. cytochrome oxidase bd (menaquinol-8: 2 protons), periplasmatic, no gene assigned.
- 3 H+ [cytoplasm] + Menaquinone 8 [cytoplasm] + NADH [cytoplasm] -> 2 H+ [periplasm] + Menaquinol 8 [cytoplasm] + NAD+ [cytoplasm]. NADH dehydrogenase (menaquinone-8 & 2 protons), periplasmatic, no gene assigned.
- Dimethyl sulfoxide + Menaquinol 8 -> Dimethyl sulfide + H2O + Menaquinone 8 in the cytoplasm. Dimethyl sulfoxide reductase (Menaquinol 8) (EC 1.8.5.3), encoded by (KPNIH7_RS0128535 or KPNIH7_RS13120) and KPNIH7_RS13110 and unknown gene.
- Dimethyl sulfoxide [periplasm] + Menaquinol 8 [cytoplasm] -> Dimethyl sulfide [periplasm] + H2O [periplasm] + Menaquinone 8 [cytoplasm]. Dimethyl sulfoxide reductase (Menaquinol), periplasmatic, no gene assigned.
- 2 H+ [cytoplasm] + Menaquinol 8 [cytoplasm] + Nitrate [cytoplasm] -> H2O [cytoplasm] + 2 H+ [periplasm] + Menaquinone 8 [cytoplasm] + Nitrite [cytoplasm]. Nitrate reductase (Menaquinol-8), periplasmatic, no gene assigned.
- H+ + Menaquinol 8 + Trimethylamine N-oxide -> H2O + Menaquinone 8 + trimethylamine in the cytoplasm. Trimethylamine N-oxide reductase (menaquinol 8) (EC 1.6.6.9), encoded by unknown gene and KPNIH7_RS13110 and (KPNIH7_RS0128535 or KPNIH7_RS13120).
- 2-Demethylmenaquinol 8 + Dimethyl sulfoxide -> 2-Demethylmenaquinone 8 + Dimethyl sulfide + H2O in the cytoplasm. Dimethyl sulfoxide reductase (Demethylmenaquinol 8) (EC 1.8.5.3), encoded by (KPNIH7_RS0128535 or KPNIH7_RS13120) and KPNIH7_RS13110 and unknown gene.
- 2-Demethylmenaquinone 8 [cytoplasm] + 3.8 H+ [cytoplasm] + NADH [cytoplasm] -> 2-Demethylmenaquinol 8 [cytoplasm] + 2.8 H+ [periplasm] + NAD+ [cytoplasm]. NADH dehydrogenase (demethylmenaquinone-8 & 2.8 protons), periplasmatic, no gene assigned.
- 2-Demethylmenaquinol 8 [cytoplasm] + Dimethyl sulfoxide [periplasm] -> 2-Demethylmenaquinone 8 [cytoplasm] + Dimethyl sulfide [periplasm] + H2O [periplasm]. Dimethyl sulfoxide reductase (2-demethylmenaquinone), periplasmatic, no gene assigned.
- 2-Demethylmenaquinone 8 + H+ + NADH -> 2-Demethylmenaquinol 8 + NAD+ in the cytoplasm. NADH dehydrogenase (demethylmenaquinone-8 & 0 protons) (EC 1.6.5.3), encoded by WP_002900778.1 or KPNIH7_RS10555.
- 2-Demethylmenaquinol 8 + H+ + Trimethylamine N-oxide -> 2-Demethylmenaquinone 8 + H2O + trimethylamine in the cytoplasm. Trimethylamine N-oxide reductase (demethylmenaquinol 8) (EC 1.6.6.9), encoded by KPNIH7_RS13110 and unknown gene and (KPNIH7_RS0128535 or KPNIH7_RS13120).

Genes: KPNIH7_RS0128535, KPNIH7_RS13120, KPNIH7_RS13110, KPNIH7_RS24685, WP_002915347.1, WP_002898293.1, WP_004151832.1, KPNIH7_RS13315, KPNIH7_RS14155, KPNIH7_RS11605, KPNIH7_RS27345, WP_002898475.1, WP_002922904.1, KPNIH7_RS07005, KPNIH7_RS10555, WP_002900778.1, 1094167.3.2043_50.peg, 1094167.3.2646_49_52.peg, WP_002920554.1